One subsystem of KBase model GCF_000023325.1, a genome-scale metabolic model of Kosmotoga olearia TBF 19.5.1: 14 reactions and 12 genes.
The model file names no subsystems; reactions are grouped by the subsystem or pathway that their identifiers have in BiGG, VMH, KEGG or MetaCyc, so a group may be only a fragment of its pathway.

reaction | equation | compartment | EC | gene rule | PMID
N2-Acetyl-L-ornithine:2-oxoglutarate aminotransferase | 2-Oxoglutarate + N-Acetylornithine ⇌ L-Glutamate + 2-Acetamido-5-oxopentanoate | cytosol | 2.6.1.11 | KOLE_RS00500 and KOLE_RS00525 | -
ATP:L-glutamate 5-phosphotransferase | ATP + L-Glutamate ⇌ ADP + L-Glutamyl 5-phosphate | cytosol | 2.7.2.11 | KOLE_RS07125 | -
L-glutamate-5-semialdehyde:NADP+ 5-oxidoreductase (phosphorylating) | NADPH + H+ + L-Glutamyl 5-phosphate → NADP + Phosphate + L-Glutamate5-semialdehyde | cytosol | 1.2.1.41 | KOLE_RS07120 | -
L-glutamate 5-semialdehyde dehydratase (spontaneous) | L-Glutamate5-semialdehyde → H2O + H+ + 1-Pyrroline-5-carboxylate | cytosol | - | - | -
L-Proline:NADP+ 5-oxidoreductase | NADP + L-Proline ⇌ NADPH + 2 H+ + 1-Pyrroline-5-carboxylate | cytosol | 1.5.1.2 | KOLE_RS05580 | -
L-Proline:NAD+ 5-oxidoreductase | NAD + L-Proline ⇌ NADH + 2 H+ + 1-Pyrroline-5-carboxylate | cytosol | 1.5.1.2 | KOLE_RS05580 | -
L-Glutamate 5-semialdehyde:NAD+ oxidoreductase | H2O + NAD + L-Glutamate5-semialdehyde → NADH + L-Glutamate + 2 H+ | cytosol | 1.2.1.88, 1.5.1.12 | KOLE_RS05120 | -
Acetyl-CoA:L-glutamate N-acetyltransferase | Acetyl-CoA + L-Glutamate → CoA + H+ + N-Acetyl-L-glutamate | cytosol | 2.3.1.1 | KOLE_RS00490 | -
N2-Acetyl-L-ornithine:L-glutamate N-acetyltransferase | L-Glutamate + N-Acetylornithine ⇌ Ornithine + N-Acetyl-L-glutamate | cytosol | 2.3.1.35 | KOLE_RS00490 | -
N2-Acetyl-L-ornithine amidohydrolase | H2O + N-Acetylornithine ⇌ Acetate + Ornithine | cytosol | 3.5.1.14, 3.5.1.16 | KOLE_RS10460 | -
Carbamoyl-phosphate:L-ornithine carbamoyltransferase | Ornithine + Carbamoylphosphate → Phosphate + H+ + Citrulline | cytosol | 2.1.3.3 | KOLE_RS07205 and KOLE_RS10465 | -
L-ornithine carboxy-lyase (putrescine-forming) | Ornithine + H+ → CO2 + Putrescine | cytosol | 4.1.1.17 | - | -
ATP:N-acetyl-L-glutamate 5-phosphotransferase | ATP + N-Acetyl-L-glutamate ⇌ ADP + n-acetylglutamyl-phosphate | cytosol | 2.7.2.8 | KOLE_RS00495 | -
N-acetyl-L-glutamate-5-semialdehyde:NADP+ 5-oxidoreductase (phosphrylating) | NADPH + H+ + n-acetylglutamyl-phosphate → NADP + Phosphate + 2-Acetamido-5-oxopentanoate | cytosol | 1.2.1.38 | KOLE_RS00485 | -

Genes: KOLE_RS07125, KOLE_RS00490, KOLE_RS00500, KOLE_RS00525, KOLE_RS00495, KOLE_RS05580, KOLE_RS10460, KOLE_RS07120, KOLE_RS00485, KOLE_RS05120, KOLE_RS07205, KOLE_RS10465

Subsystem: Arginine and proline metabolism